One subsystem of KBase model GCF_000190435.1, a genome-scale metabolic model of Sphaerochaeta globosa str. Buddy: 72 reactions and 14 genes.
The model file names no subsystems; reactions are grouped by the subsystem or pathway that their identifiers have in BiGG, VMH, KEGG or MetaCyc, so a group may be only a fragment of its pathway.

- H2O + 1-Acyl-sn-glycero-3-phosphoethanolamine hexadec-9-enoyl <=> H+ + Glycerophosphoethanolamine + hexadecenoate in the cytosol. Lysophospholipase L1 (2-acylglycerophosphoethanolamine, n-C16:1) (periplasm) (EC 3.1.1.5), encoded by SPIBUDDY_RS05270 and SPIBUDDY_RS14070 and SPIBUDDY_RS10440.
- H2O + 2-Acyl-sn-glycero-3-phosphoethanolamine dodecanoyl <=> H+ + Glycerophosphoethanolamine + ddca in the cytosol. Lysophospholipase L2 (2-acylglycerophosphoethanolamine, n-C12:0) (EC 3.1.1.5), encoded by SPIBUDDY_RS05270 and SPIBUDDY_RS14070 and SPIBUDDY_RS10440.
- H2O + L-2-Lysophosphatidylethanolamine <=> H+ + Glycerophosphoethanolamine + octadecenoate in the cytosol. Lysophospholipase L1 (2-acylglycerophosphoethanolamine, n-C18:1) (periplasm) (EC 3.1.1.5), encoded by SPIBUDDY_RS05270 and SPIBUDDY_RS14070 and SPIBUDDY_RS10440.
- H2O + 2-Acyl-sn-glycero-3-phosphoethanolamine (n-C16:0) <=> H+ + Palmitate + Glycerophosphoethanolamine in the cytosol. Lysophospholipase L2 (2-acylglycerophosphoethanolamine, n-C16:0) (EC 3.1.1.5), encoded by SPIBUDDY_RS05270 and SPIBUDDY_RS14070 and SPIBUDDY_RS10440.
- H2O + 1-hexadecanoyl-sn-glycerol 3-phosphate <=> 2 H+ + Glycerol-3-phosphate + Palmitate in the cytosol. Lysophospholipase L1 (2-acylglycerophosphotidate, n-C16:0) (periplasm) (EC 3.1.1.5), encoded by SPIBUDDY_RS05270 and SPIBUDDY_RS14070 and SPIBUDDY_RS10440.
- H2O + 2-dodecanoyl-sn-glycerol 3-phosphate <=> 2 H+ + Glycerol-3-phosphate + ddca in the cytosol. Lysophospholipase L2 (2-acylglycerophosphotidate, n-C12:0) (EC 3.1.1.5), encoded by SPIBUDDY_RS05270 and SPIBUDDY_RS14070 and SPIBUDDY_RS10440.
- H2O + 1-dodecanoyl-sn-glycerol 3-phosphate <=> H+ + Glycerol-3-phosphate + ddca in the cytosol. Lysophospholipase L1 (2-acylglycerophosphotidate, n-C12:0) (periplasm) (EC 3.1.1.5), encoded by SPIBUDDY_RS05270 and SPIBUDDY_RS14070 and SPIBUDDY_RS10440.
- H2O + 2-octadec-11-enoyl-sn-glycerol 3-phosphate <=> 2 H+ + Glycerol-3-phosphate + octadecenoate in the cytosol. Lysophospholipase L2 (2-acylglycerophosphotidate, n-C18:1) (EC 3.1.1.5), encoded by SPIBUDDY_RS05270 and SPIBUDDY_RS14070 and SPIBUDDY_RS10440.
- H2O + 1-octadec-11-enoyl-sn-glycerol 3-phosphate <=> 2 H+ + Glycerol-3-phosphate + octadecenoate in the cytosol. Lysophospholipase L1 (2-acylglycerophosphotidate, n-C18:1) (periplasm) (EC 3.1.1.5), encoded by SPIBUDDY_RS05270 and SPIBUDDY_RS14070 and SPIBUDDY_RS10440.
- NADP + Glycerol-3-phosphate <=> NADPH + H+ + Glycerone-phosphate in the cytosol. sn-Glycerol-3-phosphate:NADP+ 2-oxidoreductase (EC 1.1.1.94), encoded by SPIBUDDY_RS02845.
- NAD + Glycerol-3-phosphate <=> NADH + H+ + Glycerone-phosphate in the cytosol. sn-Glycerol-3-phosphate:NAD+ 2-oxidoreductase (EC 1.1.1.8, 1.1.1.94), encoded by SPIBUDDY_RS02845.
- Glycerol-3-phosphate + CDP-1,2-dihexadecanoylglycerol <=> CMP + Phosphatidylglycerophosphate dihexadecanoyl in the cytosol. Phosphatidylglycerol synthase (n-C16:0) (EC 2.7.8.5), encoded by SPIBUDDY_RS13790 and SPIBUDDY_RS14605.
- Glycerol-3-phosphate + CDP-1,2-dioctadec-11-enoylglycerol <=> CMP + Phosphatidylglycerophosphate dioctadec-11-enoyl in the cytosol. Phosphatidylglycerol synthase (n-C18:1) (EC 2.7.8.5), encoded by SPIBUDDY_RS13790 and SPIBUDDY_RS14605.
- H2O + 2-octadecanoyl-sn-glycerol 3-phosphate <=> 2 H+ + Glycerol-3-phosphate + ocdca in the cytosol. Lysophospholipase L2 (2-acylglycerophosphotidate, n-C18:0) (EC 3.1.1.5), encoded by SPIBUDDY_RS05270 and SPIBUDDY_RS14070 and SPIBUDDY_RS10440.
- H2O + 1-octadecanoyl-sn-glycerol 3-phosphate <=> H+ + Glycerol-3-phosphate + ocdca in the cytosol. Lysophospholipase L1 (2-acylglycerophosphotidate, n-C18:0) (periplasm) (EC 3.1.1.5), encoded by SPIBUDDY_RS05270 and SPIBUDDY_RS14070 and SPIBUDDY_RS10440.
- H2O + 2-hexadec-9-enoyl-sn-glycerol 3-phosphate <=> 2 H+ + Glycerol-3-phosphate + hexadecenoate in the cytosol. Lysophospholipase L2 (2-acylglycerophosphotidate, n-C16:1) (EC 3.1.1.5), encoded by SPIBUDDY_RS05270 and SPIBUDDY_RS14070 and SPIBUDDY_RS10440.
- Glycerol-3-phosphate + CDP-1,2-dioctadecanoylglycerol <=> CMP + Phosphatidylglycerophosphate dioctadecanoyl in the cytosol. Phosphatidylglycerol synthase (n-C18:0) (EC 2.7.8.5), encoded by SPIBUDDY_RS13790 and SPIBUDDY_RS14605.
- H2O + Phosphatidylglycerophosphate dioctadecanoyl => Phosphate + H+ + Phosphatidylglycerol dioctadecanoyl in the cytosol. phosphatidylglycerol phosphate phosphatase (n-C18:0) (EC 3.1.3.27), no gene assigned.
- H2O + 2-hexadecanoyl-sn-glycerol 3-phosphate <=> 2 H+ + Glycerol-3-phosphate + Palmitate in the cytosol. Lysophospholipase L2 (2-acylglycerophosphotidate, n-C16:0) (EC 3.1.1.5), encoded by SPIBUDDY_RS05270 and SPIBUDDY_RS14070 and SPIBUDDY_RS10440.
- Glycerol-3-phosphate + CDP-1,2-ditetradec-7-enoylglycerol <=> CMP + Phosphatidylglycerophosphate ditetradec-7-enoyl in the cytosol. Phosphatidylglycerol synthase (n-C14:1) (EC 2.7.8.5), encoded by SPIBUDDY_RS13790 and SPIBUDDY_RS14605.
- H2O + Glycerophosphoethanolamine <=> H+ + Glycerol-3-phosphate + Aminoethanol in the cytosol. sn-Glycero-3-phosphoethanolamine glycerophosphohydrolase (EC 3.1.4.2, 3.1.4.46), encoded by SPIBUDDY_RS11680 and SPIBUDDY_RS07250 and SPIBUDDY_RS04420 and SPIBUDDY_RS03535.
- H2O + 2-tetradecanoyl-sn-glycerol 3-phosphate <=> 2 H+ + Glycerol-3-phosphate + Myristic acid in the cytosol. Lysophospholipase L2 (2-acylglycerophosphotidate, n-C14:0) (EC 3.1.1.5), encoded by SPIBUDDY_RS05270 and SPIBUDDY_RS14070 and SPIBUDDY_RS10440.
- Glycerol-3-phosphate + CDP-1,2-ditetradecanoylglycerol <=> CMP + Phosphatidylglycerophosphate ditetradecanoyl in the cytosol. Phosphatidylglycerol synthase (n-C14:0) (EC 2.7.8.5), encoded by SPIBUDDY_RS13790 and SPIBUDDY_RS14605.
- H2O + 1-hexadec-9-enoyl-sn-glycerol 3-phosphate <=> 2 H+ + Glycerol-3-phosphate + hexadecenoate in the cytosol. Lysophospholipase L1 (2-acylglycerophosphotidate, n-C16:1) (periplasm) (EC 3.1.1.5), encoded by SPIBUDDY_RS05270 and SPIBUDDY_RS14070 and SPIBUDDY_RS10440.
- H2O + 1-tetradecanoyl-sn-glycerol 3-phosphate <=> H+ + Glycerol-3-phosphate + Myristic acid in the cytosol. Lysophospholipase L1 (2-acylglycerophosphotidate, n-C14:0) (periplasm) (EC 3.1.1.5), encoded by SPIBUDDY_RS05270 and SPIBUDDY_RS14070 and SPIBUDDY_RS10440.
- Glycerol-3-phosphate + CDP-1,2-didodecanoylglycerol <=> CMP + Phosphatidylglycerophosphate didodecanoyl in the cytosol. Phosphatidylglycerol synthase (n-C12:0) (EC 2.7.8.5), encoded by SPIBUDDY_RS13790 and SPIBUDDY_RS14605.
- Glycerol-3-phosphate + CDP-1,2-dihexadec-9-enoylglycerol <=> CMP + Phosphatidylglycerophosphate dihexadec-9-enoyl in the cytosol. Phosphatidylglycerol synthase (n-C16:1) (EC 2.7.8.5), encoded by SPIBUDDY_RS13790 and SPIBUDDY_RS14605.
- H2O + 2-Acyl-sn-glycero-3-phosphoethanolamine tetradecanoyl <=> H+ + Glycerophosphoethanolamine + Myristic acid in the cytosol. Lysophospholipase L2 (2-acylglycerophosphoethanolamine, n-C14:0) (EC 3.1.1.5), encoded by SPIBUDDY_RS05270 and SPIBUDDY_RS14070 and SPIBUDDY_RS10440.
- H2O + 2-Acyl-sn-glycero-3-phosphoethanolamine octadec-11-enoyl <=> H+ + Glycerophosphoethanolamine + octadecenoate in the cytosol. Lysophospholipase L2 (2-acylglycerophosphoethanolamine, n-C18:1) (EC 3.1.1.5), encoded by SPIBUDDY_RS05270 and SPIBUDDY_RS14070 and SPIBUDDY_RS10440.
- H2O + 2-Acyl-sn-glycero-3-phosphoethanolamine (n-C18:0) <=> H+ + Glycerophosphoethanolamine + ocdca in the cytosol. Lysophospholipase L2 (2-acylglycerophosphoethanolamine, n-C18:0) (EC 3.1.1.5), encoded by SPIBUDDY_RS05270 and SPIBUDDY_RS14070 and SPIBUDDY_RS10440.
- H2O + 1-Acyl-sn-glycero-3-phosphoethanolamine tetradecanoyl <=> H+ + Glycerophosphoethanolamine + Myristic acid in the cytosol. Lysophospholipase L1 (2-acylglycerophosphoethanolamine, n-C14:0) (periplasm) (EC 3.1.1.5), encoded by SPIBUDDY_RS05270 and SPIBUDDY_RS14070 and SPIBUDDY_RS10440.
- H2O + 1-Acyl-sn-glycero-3-phosphoethanolamine dodecanoyl <=> H+ + Glycerophosphoethanolamine + ddca in the cytosol. Lysophospholipase L1 (2-acylglycerophosphoethanolamine, n-C12:0) (periplasm) (EC 3.1.1.5), encoded by SPIBUDDY_RS05270 and SPIBUDDY_RS14070 and SPIBUDDY_RS10440.
- H2O + 1-Acyl-sn-glycero-3-phosphoethanolamine hexadecanoyl <=> H+ + Palmitate + Glycerophosphoethanolamine in the cytosol. Lysophospholipase L1 (2-acylglycerophosphoethanolamine, n-C16:0) (periplasm) (EC 3.1.1.5), encoded by SPIBUDDY_RS05270 and SPIBUDDY_RS14070 and SPIBUDDY_RS10440.
- H2O + 1-Acyl-sn-glycero-3-phosphoglycerol hexadecanoyl <=> H+ + Palmitate + Glycerophosphoglycerol in the cytosol. Lysophospholipase L1 (2-acylglycerophosphoglycerol, n-C16:0) (periplasm) (EC 3.1.1.5), encoded by SPIBUDDY_RS05270 and SPIBUDDY_RS14070 and SPIBUDDY_RS10440.
- H2O + 2-Acyl-sn-glycero-3-phosphoglycerol hexadecanoyl <=> H+ + Palmitate + Glycerophosphoglycerol in the cytosol. Lysophospholipase L2 (2-acylglycerophosphoglycerol, n-C16:0) (EC 3.1.1.5), encoded by SPIBUDDY_RS05270 and SPIBUDDY_RS14070 and SPIBUDDY_RS10440.
- H2O + Glycerophosphoglycerol => H+ + Glycerol-3-phosphate + Glycerol in the cytosol. Glycerophosphodiester phosphodiesterase (Glycerophosphoglycerol) (EC 3.1.4.46), encoded by SPIBUDDY_RS11680 and SPIBUDDY_RS07250 and SPIBUDDY_RS04420 and SPIBUDDY_RS03535.
- H2O + 1-Acyl-sn-glycero-3-phosphoglycerol hexadec-9-enoyl <=> H+ + Glycerophosphoglycerol + hexadecenoate in the cytosol. Lysophospholipase L1 (2-acylglycerophosphoglycerol, n-C16:1) (periplasm) (EC 3.1.1.5), encoded by SPIBUDDY_RS05270 and SPIBUDDY_RS14070 and SPIBUDDY_RS10440.
- H2O + 2-Acyl-sn-glycero-3-phosphoglycerol dodecanoyl <=> H+ + ddca + Glycerophosphoglycerol in the cytosol. Lysophospholipase L2 (2-acylglycerophosphoglycerol, n-C12:0) (EC 3.1.1.5), encoded by SPIBUDDY_RS05270 and SPIBUDDY_RS14070 and SPIBUDDY_RS10440.
- H2O + 1-Acyl-sn-glycero-3-phosphoglycerol dodecanoyl <=> H+ + ddca + Glycerophosphoglycerol in the cytosol. Lysophospholipase L1 (2-acylglycerophosphoglycerol, n-C12:0) (periplasm) (EC 3.1.1.5), encoded by SPIBUDDY_RS05270 and SPIBUDDY_RS14070 and SPIBUDDY_RS10440.
- H2O + 1-Acyl-sn-glycero-3-phosphoglycerol octadecanoyl <=> H+ + ocdca + Glycerophosphoglycerol in the cytosol. Lysophospholipase L1 (2-acylglycerophosphoglycerol, n-C18:0) (periplasm) (EC 3.1.1.5), encoded by SPIBUDDY_RS05270 and SPIBUDDY_RS14070 and SPIBUDDY_RS10440.
- H2O + 2-Acyl-sn-glycero-3-phosphoglycerol octadecanoyl <=> H+ + ocdca + Glycerophosphoglycerol in the cytosol. Lysophospholipase L2 (2-acylglycerophosphoglycerol, n-C18:0) (EC 3.1.1.5), encoded by SPIBUDDY_RS05270 and SPIBUDDY_RS14070 and SPIBUDDY_RS10440.
- 3 H+ + ocdca + L-2-Lysophosphatidylethanolamine => H2O + phosphatidylethanolamine dioctadecanoyl in the cytosol. Phospholipase A2 (phosphatidylethanolamine, n-C18:0) (periplasm) (EC 3.1.1.4), no gene assigned.
- H2O + 1-Acyl-sn-glycero-3-phosphoglycerol tetradec-7-enoyl <=> H+ + Glycerophosphoglycerol + tetradecenoate in the cytosol. Lysophospholipase L1 (2-acylglycerophosphoglycerol, n-C14:1) (periplasm) (EC 3.1.1.5), encoded by SPIBUDDY_RS05270 and SPIBUDDY_RS14070 and SPIBUDDY_RS10440.
- H2O + 2-Acyl-sn-glycero-3-phosphoglycerol tetradecanoyl <=> H+ + Glycerophosphoglycerol + Myristic acid in the cytosol. Lysophospholipase L2 (2-acylglycerophosphoglycerol, n-C14:0) (EC 3.1.1.5), encoded by SPIBUDDY_RS05270 and SPIBUDDY_RS14070 and SPIBUDDY_RS10440.
- H2O + 2-Acyl-sn-glycero-3-phosphoglycerol octadec-11-enoyl <=> H+ + Glycerophosphoglycerol + octadecenoate in the cytosol. Lysophospholipase L2 (2-acylglycerophosphoglycerol, n-C18:1) (EC 3.1.1.5), encoded by SPIBUDDY_RS05270 and SPIBUDDY_RS14070 and SPIBUDDY_RS10440.
- H2O + 1-Acyl-sn-glycero-3-phosphoglycerol tetradecanoyl <=> H+ + Glycerophosphoglycerol + Myristic acid in the cytosol. Lysophospholipase L1 (2-acylglycerophosphoglycerol, n-C14:0) (periplasm) (EC 3.1.1.5), encoded by SPIBUDDY_RS05270 and SPIBUDDY_RS14070 and SPIBUDDY_RS10440.
- H2O + 1-Acyl-sn-glycero-3-phosphoglycerol octadec-11-enoyl <=> H+ + Glycerophosphoglycerol + octadecenoate in the cytosol. Lysophospholipase L1 (2-acylglycerophosphoglycerol, n-C18:1) (periplasm) (EC 3.1.1.5), encoded by SPIBUDDY_RS05270 and SPIBUDDY_RS14070 and SPIBUDDY_RS10440.
- H2O + 2-Acyl-sn-glycero-3-phosphoglycerol hexadec-9-enoyl <=> H+ + Glycerophosphoglycerol + hexadecenoate in the cytosol. Lysophospholipase L2 (2-acylglycerophosphoglycerol, n-C16:1) (EC 3.1.1.5), encoded by SPIBUDDY_RS05270 and SPIBUDDY_RS14070 and SPIBUDDY_RS10440.
- H2O + 2-Acyl-sn-glycero-3-phosphoethanolamine hexadec-9-enoyl <=> H+ + Glycerophosphoethanolamine + hexadecenoate in the cytosol. Lysophospholipase L2 (2-acylglycerophosphoethanolamine, n-C16:1) (EC 3.1.1.5), encoded by SPIBUDDY_RS05270 and SPIBUDDY_RS14070 and SPIBUDDY_RS10440.
- H2O + 1-Acyl-sn-glycero-3-phosphoethanolamine tetradec-7-enoyl <=> H+ + Glycerophosphoethanolamine + tetradecenoate in the cytosol. Lysophospholipase L1 (2-acylglycerophosphoethanolamine, n-C14:1) (periplasm) (EC 3.1.1.5), encoded by SPIBUDDY_RS05270 and SPIBUDDY_RS14070 and SPIBUDDY_RS10440.
- H+ + Myristoyl-ACP + 1-tetradecanoyl-sn-glycerol 3-phosphate => ACP + 1,2-ditetradecanoyl-sn-glycerol 3-phosphate in the cytosol. 1-tetradecanoyl-sn-glycerol 3-phosphate O-acyltransferase (n-C14:0) (EC 2.3.1.51), encoded by SPIBUDDY_RS03530 and SPIBUDDY_RS04215 and SPIBUDDY_RS08625.
- CTP + 1,2-ditetradecanoyl-sn-glycerol 3-phosphate <=> PPi + H+ + CDP-1,2-ditetradecanoylglycerol in the cytosol. CDP-diacylglycerol synthetase (n-C14:0) (EC 2.7.7.41), encoded by SPIBUDDY_RS06145.
- H+ + Dodecanoyl-ACP + 1-dodecanoyl-sn-glycerol 3-phosphate => ACP + 1,2-didodecanoyl-sn-glycerol 3-phosphate in the cytosol. 1-tetradecanoyl-sn-glycerol 3-phosphate O-acyltransferase (n-C12:0) (EC 2.3.1.51), encoded by SPIBUDDY_RS03530 and SPIBUDDY_RS04215 and SPIBUDDY_RS08625.
- CTP + 1,2-didodecanoyl-sn-glycerol 3-phosphate <=> PPi + H+ + CDP-1,2-didodecanoylglycerol in the cytosol. CDP-diacylglycerol synthetase (n-C12:0) (EC 2.7.7.41), encoded by SPIBUDDY_RS06145.
- H2O + Glycerophosphocholine => H+ + Glycerol-3-phosphate + Choline in the cytosol. sn-Glycero-3-phosphocholine glycerophosphohydrolase (EC 3.1.4.2, 3.1.4.46), encoded by SPIBUDDY_RS11680 and SPIBUDDY_RS07250 and SPIBUDDY_RS04420 and SPIBUDDY_RS03535.
- H+ + Palmitoyl-ACP + 1-hexadecanoyl-sn-glycerol 3-phosphate => ACP + 1,2-dihexadecanoyl-sn-glycerol 3-phosphate in the cytosol. 1-hexadecanoyl-sn-glycerol 3-phosphate O-acyltransferase (n-C16:0) (EC 2.3.1.51), encoded by SPIBUDDY_RS03530 and SPIBUDDY_RS04215 and SPIBUDDY_RS08625.
- CTP + 1,2-dihexadecanoyl-sn-glycerol 3-phosphate <=> PPi + H+ + CDP-1,2-dihexadecanoylglycerol in the cytosol. CDP-diacylglycerol synthetase (n-C16:0) (EC 2.7.7.41), encoded by SPIBUDDY_RS06145.
- H2O + 1-tetradec-7-enoyl-sn-glycerol 3-phosphate => 2 H+ + Glycerol-3-phosphate + tetradecenoate in the cytosol. Lysophospholipase L1 (2-acylglycerophosphotidate, n-C14:1) (periplasm) (EC 3.1.1.5), encoded by SPIBUDDY_RS05270 and SPIBUDDY_RS14070 and SPIBUDDY_RS10440.
- H+ + Tetradecenoyl-ACP + 1-tetradec-7-enoyl-sn-glycerol 3-phosphate => ACP + 1,2-ditetradec-7-enoyl-sn-glycerol 3-phosphate in the cytosol. 1-tetradec-7-enoyl-sn-glycerol 3-phosphate O-acyltransferase (n-C14:1) (EC 2.3.1.51), encoded by SPIBUDDY_RS03530 and SPIBUDDY_RS04215 and SPIBUDDY_RS08625.
- CTP + 1,2-ditetradec-7-enoyl-sn-glycerol 3-phosphate <=> PPi + H+ + CDP-1,2-ditetradec-7-enoylglycerol in the cytosol. CDP-diacylglycerol synthetase (n-C14:1) (EC 2.7.7.41), encoded by SPIBUDDY_RS06145.
- H2O + 2-Acyl-sn-glycero-3-phosphoglycerol tetradec-7-enoyl => H+ + Glycerophosphoglycerol + tetradecenoate in the cytosol. Lysophospholipase L2 (2-acylglycerophosphoglycerol, n-C14:1) (EC 3.1.1.5), encoded by SPIBUDDY_RS05270 and SPIBUDDY_RS14070 and SPIBUDDY_RS10440.
- H+ + Octadecenoyl-ACP + 1-octadec-11-enoyl-sn-glycerol 3-phosphate => ACP + 1,2-dioctadec-11-enoyl-sn-glycerol 3-phosphate in the cytosol. 1-octadec-7-enoyl-sn-glycerol 3-phosphate O-acyltransferase (n-C18:1) (EC 2.3.1.51), encoded by SPIBUDDY_RS03530 and SPIBUDDY_RS04215 and SPIBUDDY_RS08625.
- CTP + 1,2-dioctadec-11-enoyl-sn-glycerol 3-phosphate <=> PPi + H+ + CDP-1,2-dioctadec-11-enoylglycerol in the cytosol. CDP-diacylglycerol synthetase (n-C18:1) (EC 2.7.7.41), encoded by SPIBUDDY_RS06145.
- H2O + 2-Acyl-sn-glycero-3-phosphoethanolamine tetradec-7-enoyl => H+ + Glycerophosphoethanolamine + tetradecenoate in the cytosol. Lysophospholipase L2 (2-acylglycerophosphoethanolamine, n-C14:1) (EC 3.1.1.5), encoded by SPIBUDDY_RS05270 and SPIBUDDY_RS14070 and SPIBUDDY_RS10440.
- 2 H+ + Octadecanoyl-ACP + 1-octadecanoyl-sn-glycerol 3-phosphate => ACP + 1,2-dioctadecanoyl-sn-glycerol 3-phosphate in the cytosol. 1-octadecanoyl-sn-glycerol 3-phosphate O-acyltransferase (n-C18:0) (EC 2.3.1.51), encoded by SPIBUDDY_RS03530 and SPIBUDDY_RS04215 and SPIBUDDY_RS08625.
- CTP + 1,2-dioctadecanoyl-sn-glycerol 3-phosphate <=> PPi + H+ + CDP-1,2-dioctadecanoylglycerol in the cytosol. CDP-diacylglycerol synthetase (n-C18:0) (EC 2.7.7.41), encoded by SPIBUDDY_RS06145.
- L-Serine + CDP-1,2-dioctadecanoylglycerol => CMP + 2 H+ + phosphatidylserine dioctadecanoyl in the cytosol. Phosphatidylserine syntase (n-C18:0) (EC 2.7.8.8), no gene assigned.
- 2 H+ + phosphatidylserine dioctadecanoyl => CO2 + phosphatidylethanolamine dioctadecanoyl in the cytosol. Phosphatidylserine decarboxylase (n-C18:0) (EC 4.1.1.65), no gene assigned.
- H+ + Hexadecenoyl-ACP + 1-hexadec-9-enoyl-sn-glycerol 3-phosphate => ACP + 1,2-dihexadec-9-enoyl-sn-glycerol 3-phosphate in the cytosol. 1-hexadec-7-enoyl-sn-glycerol 3-phosphate O-acyltransferase (n-C16:1) (EC 2.3.1.51), encoded by SPIBUDDY_RS03530 and SPIBUDDY_RS04215 and SPIBUDDY_RS08625.
- CTP + 1,2-dihexadec-9-enoyl-sn-glycerol 3-phosphate <=> PPi + H+ + CDP-1,2-dihexadec-9-enoylglycerol in the cytosol. CDP-diacylglycerol synthetase (n-C16:1) (EC 2.7.7.41), encoded by SPIBUDDY_RS06145.
- H2O + H+ + L-2-Lysophosphatidylethanolamine => Glycerophosphoethanolamine + ocdca in the cytosol. Lysophospholipase L1 (2-acylglycerophosphoethanolamine, n-C18:0) (periplasm) (EC 3.1.1.5), encoded by SPIBUDDY_RS05270 and SPIBUDDY_RS14070 and SPIBUDDY_RS10440.
- H2O + 2-tetradec-7-enoyl-sn-glycerol 3-phosphate => 2 H+ + Glycerol-3-phosphate + tetradecenoate in the cytosol. Lysophospholipase L2 (2-acylglycerophosphotidate, n-C14:1) (EC 3.1.1.5), encoded by SPIBUDDY_RS05270 and SPIBUDDY_RS14070 and SPIBUDDY_RS10440.

Subsystem: Glycerophospholipid metabolism